One subsystem of KpSC_pan-metabolic_model_v1 (kelwyres/KpSC-pan-metabolic-model), a genome-scale metabolic model of Klebsiella pneumoniae subsp. pneumoniae MGH 78578: 45 reactions and 31 genes.
The model file names no subsystems; reactions are grouped by the subsystem or pathway that their identifiers have in BiGG, VMH, KEGG or MetaCyc, so a group may be only a fragment of its pathway.

reaction | equation | compartment | EC | gene rule | PMID
Core oligosaccharide lipid A transport via ABC system (periplasm) | ATP C10H12N5O13P3 [cytosol] + Core oligosaccharide lipid A [cytosol] + H2O [cytosol] → ADP C10H12N5O10P2 [cytosol] + Core oligosaccharide lipid A [periplasm] + H+ [cytosol] + Phosphate [cytosol] | several | - | msbA | -
4-amino-4-deoxy-L-arabinotransferase (LPS lipid A modification, periplasmic face of membrane)) | Core oligosaccharide lipid A + Undecaprenyl phosphate-4-amino-4-deoxy-L-arabinose → 4-Amino-4-deoxy-L-arabinose modified core oligosaccharide lipid A + Undecaprenyl phosphate | periplasm | - | arnT | -
Arabinose modified core oligosaccharide lipid A transport via vector (periplasm to extracellular) | 4-Amino-4-deoxy-L-arabinose modified core oligosaccharide lipid A [periplasm] → 4-Amino-4-deoxy-L-arabinose modified core oligosaccharide lipid A [extracellular space] | several | - | - | -
Undecaprenyl phosphate transport (cytoplasm to periplasm) | Undecaprenyl phosphate [periplasm] → Undecaprenyl phosphate [cytosol] | several | - | - | -
Undecaprenyl phosphate-L-Ara4FN transferase | Undecaprenyl phosphate + Uridine 5''-diphospho-{beta}-4-deoxy-4-formamido-L-arabinose → Undecaprenyl phosphate-4-amino-4-formyl-L-arabinose + UDP C9H11N2O12P2 | cytosol | - | yfbF | -
Undecaprenyl phosphate-L-Ara4FN formylase | H2O + Undecaprenyl phosphate-4-amino-4-formyl-L-arabinose → Formate + Undecaprenyl phosphate-4-amino-4-deoxy-L-arabinose | cytosol | - | - | -
Transport (cytoplasm to periplasm) | Undecaprenyl phosphate-4-amino-4-deoxy-L-arabinose [cytosol] → Undecaprenyl phosphate-4-amino-4-deoxy-L-arabinose [periplasm] | several | - | - | -
Enterobacterial common antigen transferase (flippase, cytoplasm to periplasm) | Undecaprenyl-diphospho N-acetylglucosamine-N-acetylmannosaminuronate-N-acetamido-4,6-dideoxy-D-galactose [cytosol] → Undecaprenyl-diphospho N-acetylglucosamine-N-acetylmannosaminuronate-N-acetamido-4,6-dideoxy-D-galactose [periplasm] | several | - | wzx | -
Enterobacterial common antigen polymerase (periplasm) | 2 Undecaprenyl-diphospho N-acetylglucosamine-N-acetylmannosaminuronate-N-acetamido-4,6-dideoxy-D-galactose → (enterobacterial common antigen)x2 undecaprenyl-diphosphate + H+ + Undecaprenyl diphosphate | periplasm | - | wzz and wzy | -
Enterobacterial common antigen polymerase (periplasm) | (enterobacterial common antigen)x2 undecaprenyl-diphosphate + Undecaprenyl-diphospho N-acetylglucosamine-N-acetylmannosaminuronate-N-acetamido-4,6-dideoxy-D-galactose → (enterobacterial common antigen)x3 undecaprenyl-diphosphate + H+ + Undecaprenyl diphosphate | periplasm | - | wzz and wzy | -
Enterobacterial common antigen polymerase (periplasm) | (enterobacterial common antigen)x3 undecaprenyl-diphosphate + Undecaprenyl-diphospho N-acetylglucosamine-N-acetylmannosaminuronate-N-acetamido-4,6-dideoxy-D-galactose → (enterobacterial common antigen)x4 undecaprenyl-diphosphate + H+ + Undecaprenyl diphosphate | periplasm | - | wzz and wzy | -
UDP-galacturonate 4-epimerase | NAD+ + UDPgalacturonate ⇌ 2 H+ + NADH + UDP-D-glucuronate | cytosol | - | uge | -
UDP-glucuronate C-4'' decarboxylase | NAD+ + UDP-D-glucuronate → CO2 + NADH + UDP-4-keto-pyranose | cytosol | 1.1.1.305 | yfbG | -
UDP-4''-ketopentose:UDP-4-amino-4-deoxy-L-arabinose aminotransferase | L-Glutamate + UDP-4-keto-pyranose ⇌ 2-Oxoglutarate + Uridine 5''-diphospho-{beta}-4-deoxy-4-amino-L-arabinose | cytosol | 2.6.1.87 | yfbE | -
UDP-L-Ara4N formyltransferase | 10-Formyltetrahydrofolate + Uridine 5''-diphospho-{beta}-4-deoxy-4-amino-L-arabinose → H+ + 5,6,7,8-Tetrahydrofolate + Uridine 5''-diphospho-{beta}-4-deoxy-4-formamido-L-arabinose | cytosol | 2.1.2.13 | yfbG | -
3-deoxy -D-manno-octulosonic -acid 8-phosphate synthase | D-Arabinose 5-phosphate + H2O + Phosphoenolpyruvate → 3-Deoxy-D-manno-octulosonate 8-phosphate + Phosphate | cytosol | 2.5.1.55 | kdsA | -
3-deoxy-manno-octulosonate-8-phosphatase | H2O + 3-Deoxy-D-manno-octulosonate 8-phosphate → 3-Deoxy-D-manno-2-octulosonate + Phosphate | cytosol | 3.1.3.45 | yrbI | -
3-deoxy-manno-octulosonate cytidylyltransferase | CTP C9H12N3O14P3 + 3-Deoxy-D-manno-2-octulosonate → CMP-3-deoxy-D-manno-octulosonate + Diphosphate | cytosol | 2.7.7.38 | kdsB | -
3-deoxy-D-manno-octulosonic acid transferase | CMP-3-deoxy-D-manno-octulosonate + 2,3,2'3'-Tetrakis(beta-hydroxymyristoyl)-D-glucosaminyl-1,6-beta-D-glucosamine 1,4'-bisphosphate → CMP C9H12N3O8P + H+ + KDO-lipid IV(A) | cytosol | 2.4.99.12 | waaA | -
3-deoxy-D-manno-octulosonic acid transferase | CMP-3-deoxy-D-manno-octulosonate + KDO-lipid IV(A) → CMP C9H12N3O8P + H+ + KDO(2)-lipid IV(A) | cytosol | 2.4.99.13 | waaA | -
Endotoxin Synthesis (lauroyl transferase) | Dodecanoyl-ACP (n-C12:0ACP) + KDO(2)-lipid IV(A) → Acyl carrier protein + KDO(2)-lipid IV(A) with laurate | cytosol | 2.3.1.241 | htrB | -
UDP-N-acetylglucosamine acyltransferase | (R)-3-Hydroxytetradecanoyl-[acyl-carrier protein] + UDP-N-acetyl-D-glucosamine ⇌ Acyl carrier protein + UDP-3-O-(3-hydroxytetradecanoyl)-N-acetylglucosamine | cytosol | 2.3.1.129 | lpxA | -
UDP-3-O-acetylglucosamine deacetylase | H2O + UDP-3-O-(3-hydroxytetradecanoyl)-N-acetylglucosamine → Acetate + UDP-3-O-(3-hydroxytetradecanoyl)-D-glucosamine | cytosol | 3.5.1.108 | lpxC | -
UDP-3-O-(3-hydroxymyristoyl)glucosamine acyltransferase | (R)-3-Hydroxytetradecanoyl-[acyl-carrier protein] + UDP-3-O-(3-hydroxytetradecanoyl)-D-glucosamine → Acyl carrier protein + H+ + UDP-2,3-bis(3-hydroxytetradecanoyl)glucosamine | cytosol | 2.3.1.191 | lpxD | -
Lipid A disaccaride synthase | 2,3-Bis(3-hydroxytetradecanoyl)-beta-D-glucosaminyl 1-phosphate + UDP-2,3-bis(3-hydroxytetradecanoyl)glucosamine → H+ + Lipid A Disaccharide + UDP C9H11N2O12P2 | cytosol | 2.4.1.182 | lpxB | -
Tetraacyldisaccharide 4'kinase | ATP C10H12N5O13P3 + Lipid A Disaccharide → ADP C10H12N5O10P2 + H+ + 2,3,2'3'-Tetrakis(beta-hydroxymyristoyl)-D-glucosaminyl-1,6-beta-D-glucosamine 1,4'-bisphosphate | cytosol | 2.7.1.130 | lpxK | -
UDP-sugar hydrolase | H2O + UDP-2,3-bis(3-hydroxytetradecanoyl)glucosamine → 2 H+ + 2,3-Bis(3-hydroxytetradecanoyl)-beta-D-glucosaminyl 1-phosphate + UMP C9H11N2O9P | cytosol | 3.6.1.54 | ybbF | -
Endotoxin Synthesis (myristoyl transferase) | KDO(2)-lipid IV(A) with laurate + Myristoyl-ACP (n-C14:0ACP) → Acyl carrier protein + KDO(2)-lipid (A) | cytosol | 2.3.1.243 | msbB | -
Heptosyltransferase I (LPS core synthesis) | ADP-L-glycero-D-manno-heptose + KDO(2)-lipid (A) → ADP C10H12N5O10P2 + H+ + Heptosyl-kdo2-lipidA | cytosol | 2.4 | waaC | -
Heptosyltransferase II (LPS core synthesis) | ADP-L-glycero-D-manno-heptose + Heptosyl-kdo2-lipidA → ADP C10H12N5O10P2 + H+ + Heptosyl-heptosyl-kdo2-lipidA | cytosol | 2 | waaF | -
Lipid A transport via ABC system (periplasm) | ATP C10H12N5O13P3 [cytosol] + H2O [cytosol] + KDO(2)-lipid (A) [cytosol] → ADP C10H12N5O10P2 [cytosol] + H+ [cytosol] + KDO(2)-lipid (A) [periplasm] + Phosphate [cytosol] | several | - | msbA | -
Phosphoethanolamine transferase (c-C16:1) | KDO(2)-lipid (A) + Phosphatidylethanolamine (dihexadec-9enoyl, n-C16:1) → 1,2-Diacyl-sn-glycerol (dihexadec-9-enoyl, n-C16:1) + Phosphoethanolamine KDO(2)-lipid (A) | periplasm | - | yhjW | -
Phosphoethanolamine transferase (c-C16:1) | KDO(2)-lipid (A) + Phosphatidylethanolamine (dioctadec-11-enoyl, n-C18:1) → 1,2-Diacyl-sn-glycerol (dioctadec-11-enoyl, n-C18:1) + Phosphoethanolamine KDO(2)-lipid (A) | periplasm | - | yhjW | -
Endotoxin Synthesis (palmitoleoyl ACP) | Cis-hexadec-9-enoyl-[acyl-carrier protein] (n-C16:1) + KDO(2)-lipid IV(A) → Acyl carrier protein + KDO(2)-lipid IV(A) with palmitoleoyl | cytosol | - | KPN_01167 | -
Endotoxin Synthesis (myristoyl transferase) | KDO(2)-lipid IV(A) with palmitoleoyl + Myristoyl-ACP (n-C14:0ACP) → Acyl carrier protein + Cold adapted KDO(2)-lipid (A) | cytosol | - | msbB | -
Lipid (cold) A transport via ABC system (periplasm) | ATP C10H12N5O13P3 [cytosol] + H2O [cytosol] + Cold adapted KDO(2)-lipid (A) [cytosol] → ADP C10H12N5O10P2 [cytosol] + H+ [cytosol] + Cold adapted KDO(2)-lipid (A) [periplasm] + Phosphate [cytosol] | several | - | msbA | -
Cold lipid A transport via vector (periplasm to extracellular) | Cold adapted KDO(2)-lipid (A) [periplasm] → Cold adapted KDO(2)-lipid (A) [extracellular space] | several | - | - | -
Core oligosaccharide lipid A:hexadecanoate transferase (n-C16:0) (extracellular membrane) | Core oligosaccharide lipid A + H+ + Hexadecanoate (n-C16:0) → H2O + Hepta-acylated core oligosaccharide lipid A (E. coli) | extracellular space | - | crcA | -
Lipid A:hexadecanoate transferase (n-C16:0) (extracellular membrane) | H+ + Hexadecanoate (n-C16:0) + KDO(2)-lipid (A) → H2O + Hepta-acylated KDO(2)-lipid (A) | extracellular space | - | crcA | -
Sedoheptulose 7-phosphate isomerase | Sedoheptulose 7-phosphate → D-Glycero-D-manno-heptose 7-phosphate | cytosol | 5.3.1.28 | lpcA | -
D-glycero-D-manno-heptose 7-phosphate kinase | ATP C10H12N5O13P3 + D-Glycero-D-manno-heptose 7-phosphate → ADP C10H12N5O10P2 + D-Glycero-D-manno-heptose 1,7-bisphosphate + H+ | cytosol | - | ygiE | -
D-glycero-D-manno-heptose 1,7-bisphosphate phosphatase | D-Glycero-D-manno-heptose 1,7-bisphosphate + H2O → D-Glycero-D-manno-heptose 1-phosphate + Phosphate | cytosol | - | gmhB | -
D-glycero-D-manno-hepose 1-phosphate adenyltransferase | ATP C10H12N5O13P3 + D-Glycero-D-manno-heptose 1-phosphate + H+ → ADP-D-glycero-D-manno-heptose + Diphosphate | cytosol | 2.7.7.70 | ygiE | -
ADP-D-glycero-D-manno-heptose epimerase | ADP-D-glycero-D-manno-heptose → ADP-L-glycero-D-manno-heptose | cytosol | 5.1.3.20 | hldD | -
Heptosyltransferase III (LPS core synthesis) | ADP-L-glycero-D-manno-heptose + Phospho-heptosyl-heptosyl-kdo2-lipidA → ADP C10H12N5O10P2 + H+ + Heptosyl-phospho-heptosyl-heptosyl-kdo2-lipidA | cytosol | - | waaQ | -

Subsystem: Lipopolysaccharide Biosynthesis / Recycling